One subsystem of AGORA2 Streptococcus oralis SK610, a genome-scale metabolic model of Streptococcus oralis SK610, version 2.01: 3 reactions and 3 genes.

reaction | equation | compartment | EC | gene rule | PMID
7alpha,12alpha-dihydroxy-3-oxochol-4-enoate hydro-lyase | 7alpha,12alpha-Dihydroxy-3-oxochol-4-enoate <-> Water + 12alpha-Hydroxy-3-oxochola-4,6-dienoate | cytosol | - | WP_000022821.1 | -
Glycodeoxycholate hydrolysis by bile salt hydrolase (EC 3.5.1.24) | Glycodeoxycholic Acid + Water -> deoxycholic acid + Glycine + proton | extracellular space | - | HMPREF1115_RS08600 or WP_000722531.1 | -
Taurodeoxycholate hydrolysis by bile salt hydrolase (EC 3.5.1.24) | Water + Taurodeoxycholic acid -> deoxycholic acid + Taurine | extracellular space | - | WP_000722531.1 or HMPREF1115_RS08600 | -

Subsystem: Bile acid metabolism